1-Acyl-sn-glycero-3-phosphoglycerol (N-C16:0) metabolism (SMP0678685)

Organism: Bacteroides caccae
Category: Metabolite Pathway / Metabolic
Propagated by homology from SMP0653502

Description:
The metabolism of 1-Acyl-sn-glycero-3-phosphoethanolamine compounds represents a tightly coordinated sequence of biosynthetic and degradative processes that connect lipid metabolism with central carbon pathways such as glycolysis. The pathway typically begins with the formation of glycerol 3-phosphate, generated through the NADPH-dependent reduction of dihydroxyacetone phosphate (DHAP) by glycerol-3-phosphate dehydrogenase, linking the lipid pathway to glycolytic intermediates. This glycerol 3-phosphate then serves as a foundational scaffold for phospholipid biosynthesis. In the first acylation step, glycerol-3-phosphate acyltransferase transfers an acyl group from a corresponding acyl-CoA (such as lauroyl-, myristoyl-, or palmitoyl-CoA) to the sn-1 position, producing a lysophosphatidic acid (LysoPA) species. A second acyl chain, typically unsaturated, is added at the sn-2 position by 1-acylglycerol-3-phosphate O-acyltransferase, forming a fully acylated phosphatidic acid (PA). This PA is then activated by CDP-diglyceride synthetase using cytidine triphosphate (CTP) to yield CDP-diacylglycerol (CDP-DG), a key intermediate in the biosynthesis of phospholipids. Through the action of phosphatidylserine synthase, L-serine is incorporated to form phosphatidylserine (PS), which is subsequently decarboxylated by phosphatidylserine decarboxylase to produce phosphatidylethanolamine (PE). This PE can then undergo N-acylation of its ethanolamine headgroup, catalyzed by phospholipase A1, which transfers an additional acyl group (often saturated) from an acyl-CoA to form 1-Acyl-sn-glycero-3-phosphoethanolamine (N-acyl-PE). At this point, the N-acyl-PE molecule may function as a membrane-associated signaling or structural lipid. However, it can also be routed back into central metabolism. Glycerophosphoryl diester phosphodiesterase hydrolyzes the compound to yield 1-acyl-sn-glycerol 3-phosphate, ethanolamine, and a proton. The liberated ethanolamine is further catabolized by ethanolamine ammonia-lyase, which converts it into acetaldehyde and ammonia. Acetaldehyde is then oxidized by acetaldehyde dehydrogenase in the presence of NAD⁺ and Coenzyme A to form acetyl-CoA, a core metabolic intermediate that feeds directly into the TCA cycle or glycolysis via the acetyl-CoA.